SRR9219900.asm1 (Gibbons-Lab/2021_microbiome_course_data): Cofactor and Prosthetic Group Metabolism
Organism: an organism or community that the file does not name
22 reactions and 28 genes.
The model file names no subsystems; reactions are grouped by the subsystem or pathway that their identifiers have in BiGG, VMH, KEGG or MetaCyc, so a group may be only a fragment of its pathway.

1. Alkaline phosphatase (Dihydroneopterin)
   2-Amino-4-hydroxy-6-(erythro-1,2,3-trihydroxypropyl)dihydropteridine triphosphate + 3 H2O => Dihydroneopterin + 2 H+ + 3 Phosphate  (cytosol)
   Genes: k141_38_11

2. GTP cyclohydrolase II
   GTP + 3 H2O => 2 5 Diamino 6 hydroxy 4 5 phosphoribosylamino pyrimidine + Formate + 2 H+ + Diphosphate  (cytosol)
   Genes: k141_48_25

3. ATP:GTP 3'-diphosphotransferase, EC 2.7.6.5
   ATP + GTP => AMP + Guanosine 3'-diphosphate 5'-triphosphate + H+  (cytosol)
   Genes: k141_168_56
   Rhea 22088, 22089; KEGG R00429; MetaNetX MNXR100457

4. Hydroxymethylpyrimidine kinase (ATP)
   4-Amino-5-hydroxymethyl-2-methylpyrimidine + ATP => 4-Amino-2-methyl-5-phosphomethylpyrimidine + ADP + H+  (cytosol)
   Genes: k141_119_27

5. 6-hydroxymethyl-dihydropterin pyrophosphokinase
   6-hydroxymethyl dihydropterin + ATP => 6-hydroxymethyl-dihydropterin pyrophosphate + AMP + H+  (cytosol)
   Genes: k141_203_60

6. Lipoate-ATP adenylate transferase
   ATP + H+ + Lipoate => Lipoyl-AMP + Diphosphate  (cytosol)
   Genes: k141_217_43

7. Nicotinamide ribonucleotide phosphohydrolase
   H2O + NMN => Phosphate + N Ribosylnicotinamide  (cytosol)
   Genes: k141_38_106

8. Purine-nucleoside phosphorylase
   Phosphate + N Ribosylnicotinamide <=> Nicotinamide + Alpha-D-Ribose 1-phosphate + H+  (cytosol)
   Genes: k141_217_41

9. Nucleotide phosphatase
   Nicotinate D-ribonucleoside + Phosphate <=> Nicotinate + Alpha-D-Ribose 1-phosphate + H+  (cytosol)
   Genes: k141_217_41

10. Pantothenate synthase
   Beta-Alanine + ATP + (R)-Pantoate => AMP + (R)-Pantothenate + Diphosphate + H+  (cytosol)
   Genes: k141_27_7

11. Phosphopantothenate-cysteine ligase
   D-4'-Phosphopantothenate + CTP + L-Cysteine => N-((R)-4-Phosphopantothenoyl)-L-cysteine + CMP + Diphosphate + H+  (cytosol)
   Genes: k141_168_45

12. Pyridoxal kinase
   ATP + Pyridoxal => ADP + Pyridoxal 5'-phosphate + H+  (cytosol)
   Genes: k141_119_27

13. Riboflavin synthase
   4-(1-D-Ribitylamino)-5-aminouracil + 3,4-dihydroxy-2-butanone 4-phosphate => 6,7-Dimethyl-8-(1-D-ribityl)lumazine + 2 H2O + Phosphate  (cytosol)
   Genes: k141_38_42

14. Staphyloferrin A Mediated Iron Acquisition
   Fe2+ + Staphyloferrin A <=> Iron bound extracellular staphyloferrin A  (extracellular space)
   Genes: k141_177_7 and k141_177_8 and k141_177_9

15. Staphyloferrin B Mediated Iron Acquisition
   Fe2+ + Staphyloferrin B <=> Iron bound extracellular staphyloferrin B  (extracellular space)
   Genes: k141_177_7 and k141_177_8 and k141_177_9

16. Superoxide dismutase
   2 Superoxide anion + 2 H+ => Hydrogen peroxide + O2  (cytosol)
   Genes: k141_114_59

17. Hydrogen peroxide reductase (thioredoxin), EC 1.11.1.15, 1.11.1.16
   Hydrogen peroxide + Reduced thioredoxin => 2 H2O + Oxidized thioredoxin  (cytosol)
   Genes: k141_144_17 or k141_177_25 or k141_95_39 or (k141_111_104 and k141_33_57) or (k141_144_17 and k141_177_25) or (k141_144_17 and k141_33_57) or (k141_144_17 and k141_95_39) or (k141_177_25 and k141_95_39) or (k141_33_57 and k141_38_118) or (k141_111_104 and k141_177_25 and k141_177_26) or (k141_144_17 and k141_177_25 and k141_177_26) or (k141_144_17 and k141_177_25 and k141_95_39)
   MetaNetX MNXR104815

18. Thiazole phosphate synthesis
   ATP + L-Cysteine + 1-deoxy-D-xylulose 5-phosphate + L-Tyrosine => 4-Hydroxy-benzyl alcohol + 4-Methyl-5-(2-phosphoethyl)-thiazole + L-Alanine + AMP + CO2 + H2O + Diphosphate + H+  (cytosol)
   Genes: k141_111_50

19. Uroporphyrinogen methyltransferase
   2 S-Adenosyl-L-methionine + Uroporphyrinogen III => 2 S-Adenosyl-L-homocysteine + Dihydrosirohydrochlorin + H+  (cytosol)
   Genes: k141_39_31

20. Glycine-cleavage complex
   GcvH N6-(lipoyl)lysine + Glycine + H+ => CO2 + S-Aminomethyldihydrolipoylprotein (gcvH)  (cytosol)
   Genes: k141_162_40 and k141_162_41

21. Glycine cleavage complex
   S-Aminomethyldihydrolipoylprotein (gcvH) + 5,6,7,8-Tetrahydrofolate => Dihydrolipolprotein (gcvH) + 5,10-Methylenetetrahydrofolate + Ammonium  (cytosol)
   Genes: k141_162_41 and k141_162_42

22. Glycine-cleavage complex
   Dihydrolipolprotein (gcvH) + Nicotinamide adenine dinucleotide <=> GcvH N6-(lipoyl)lysine + H+ + Nicotinamide adenine dinucleotide - reduced  (cytosol)
   Genes: k141_162_41 and k141_27_24